One subsystem of Recon 2.2 (macsbio/efmviz), a genome-scale metabolic model of an organism or community that the file does not name: 40 reactions and 32 genes.

1. RN0020, EC 1.14.14.1
   benzo[a]pyrene → Benzo[a]pyrene-2,3-oxide  (cytoplasm)

2. RN0021, EC 3.3.2.9
   Benzo[a]pyrene-2,3-oxide → Benzo[a]pyrene-2,3-diol  (cytoplasm)
   Genes: HGNC:3402

3. RN0021, EC 3.3.2.9
   Benzo[a]pyrene-2,3-diol → Benzo[a]pyrene-2,3-oxide  (cytoplasm)
   Genes: HGNC:3402

4. RN0020, EC 1.14.14.1
   benzo[a]pyrene → Benzo[a]pyrene-2,3-oxide  (endoplasmic reticulum)
   Genes: HGNC:13265 or HGNC:15654 or HGNC:17450 or HGNC:18857 or HGNC:20244 or HGNC:20583 or HGNC:2594 or HGNC:2595 or HGNC:2596 or HGNC:2597 or HGNC:2608 or HGNC:2610 or HGNC:2611 or HGNC:2615 or HGNC:2620 or HGNC:2622 or HGNC:2623 or HGNC:2625 or HGNC:2631 or HGNC:2632 or HGNC:2634 or HGNC:2637 or HGNC:2638 or HGNC:2640 or HGNC:2644 or HGNC:2648

5. RN0021, EC 3.3.2.9
   Benzo[a]pyrene-2,3-oxide → Benzo[a]pyrene-2,3-diol  (endoplasmic reticulum)
   Genes: HGNC:3401

6. RN0021, EC 3.3.2.9
   Benzo[a]pyrene-2,3-diol → Benzo[a]pyrene-2,3-oxide  (endoplasmic reticulum)
   Genes: HGNC:3401

7. RN0027, EC 1.14.14.1
   7,12-Dimethylbenz[a]anthracene → 7,12-Dimethylbenz[a]anthracene-3,4-oxide  (cytoplasm)

8. RN0028, EC 3.3.2.9
   7,12-Dimethylbenz[a]anthracene-3,4-oxide → 7,12-Dimethylbenz[a]anthracene-3,4-diol  (cytoplasm)
   Genes: HGNC:3402

9. RN0029, EC 1.14.14.1
   7,12-Dimethylbenz[a]anthracene-3,4-diol → 7,12-Dimethylbenz[a]anthracene-3,4-diol-1,2-epoxide  (cytoplasm)

10. RN0028, EC 3.3.2.9
   7,12-Dimethylbenz[a]anthracene-3,4-diol → 7,12-Dimethylbenz[a]anthracene-3,4-oxide  (cytoplasm)
   Genes: HGNC:3402

11. RN0027, EC 1.14.14.1
   7,12-Dimethylbenz[a]anthracene → 7,12-Dimethylbenz[a]anthracene-3,4-oxide  (endoplasmic reticulum)
   Genes: (HGNC:17449 and HGNC:9208) or (HGNC:2593 and HGNC:9208) or (HGNC:2595 and HGNC:9208) or (HGNC:2652 and HGNC:9208)

12. RN0028, EC 3.3.2.9
   7,12-Dimethylbenz[a]anthracene-3,4-oxide → 7,12-Dimethylbenz[a]anthracene-3,4-diol  (endoplasmic reticulum)
   Genes: HGNC:3401

13. RN0029, EC 1.14.14.1
   7,12-Dimethylbenz[a]anthracene-3,4-diol → 7,12-Dimethylbenz[a]anthracene-3,4-diol-1,2-epoxide  (endoplasmic reticulum)
   Genes: (HGNC:17449 and HGNC:9208) or (HGNC:2593 and HGNC:9208) or (HGNC:2595 and HGNC:9208) or (HGNC:2640 and HGNC:9208) or (HGNC:2652 and HGNC:9208)

14. RN0028, EC 3.3.2.9
   7,12-Dimethylbenz[a]anthracene-3,4-diol → 7,12-Dimethylbenz[a]anthracene-3,4-oxide  (endoplasmic reticulum)
   Genes: HGNC:3401

15. RN0030, EC 1.14.14.1
   dibenzo[a,l]pyrene → Dibenzo[a,l]pyrene-11,12-epoxide  (cytoplasm)

16. RN0031, EC 3.3.2.9
   Dibenzo[a,l]pyrene-11,12-epoxide → Dibenzo[a,l]pyrene-11,12-diol  (cytoplasm)
   Genes: HGNC:3402

17. RN0032, EC 1.14.14.1
   Dibenzo[a,l]pyrene-11,12-diol → Dibenzo[a,l]pyrene-11,12-diol-13,14-epoxide  (cytoplasm)

18. RN0031, EC 3.3.2.9
   Dibenzo[a,l]pyrene-11,12-diol → Dibenzo[a,l]pyrene-11,12-epoxide  (cytoplasm)
   Genes: HGNC:3402

19. RN0030, EC 1.14.14.1
   dibenzo[a,l]pyrene → Dibenzo[a,l]pyrene-11,12-epoxide  (endoplasmic reticulum)
   Genes: (HGNC:2593 and HGNC:9208) or (HGNC:2595 and HGNC:9208) or (HGNC:2652 and HGNC:9208)

20. RN0031, EC 3.3.2.9
   Dibenzo[a,l]pyrene-11,12-epoxide → Dibenzo[a,l]pyrene-11,12-diol  (endoplasmic reticulum)
   Genes: HGNC:3401

21. RN0032, EC 1.14.14.1
   Dibenzo[a,l]pyrene-11,12-diol → Dibenzo[a,l]pyrene-11,12-diol-13,14-epoxide  (endoplasmic reticulum)
   Genes: (HGNC:17449 and HGNC:9208) or (HGNC:2593 and HGNC:9208) or (HGNC:2595 and HGNC:9208) or (HGNC:2640 and HGNC:9208) or (HGNC:2652 and HGNC:9208)

22. RN0031, EC 3.3.2.9
   Dibenzo[a,l]pyrene-11,12-diol → Dibenzo[a,l]pyrene-11,12-epoxide  (endoplasmic reticulum)
   Genes: HGNC:3401

23. RN0021, EC 3.3.2.9
   Benzo[a]pyrene-2,3-oxide → Benzo[a]pyrene-2,3-diol  (peroxisome)
   Genes: HGNC:3402

24. RN0021, EC 3.3.2.9
   Benzo[a]pyrene-2,3-diol → Benzo[a]pyrene-2,3-oxide  (peroxisome)
   Genes: HGNC:3402

25. RN0022, EC 3.3.2.9
   Benzo[a]pyrene-4,5-oxide → Benzo[a]pyrene-4,5-diol  (cytoplasm)
   Genes: HGNC:3402

26. RN0022, EC 3.3.2.9
   Benzo[a]pyrene-4,5-diol → Benzo[a]pyrene-4,5-oxide  (cytoplasm)
   Genes: HGNC:3402

27. RN0022, EC 3.3.2.9
   Benzo[a]pyrene-4,5-oxide → Benzo[a]pyrene-4,5-diol  (endoplasmic reticulum)
   Genes: HGNC:3401

28. RN0022, EC 3.3.2.9
   Benzo[a]pyrene-4,5-diol → Benzo[a]pyrene-4,5-oxide  (endoplasmic reticulum)
   Genes: HGNC:3401

29. RN0022, EC 3.3.2.9
   Benzo[a]pyrene-4,5-oxide → Benzo[a]pyrene-4,5-diol  (peroxisome)
   Genes: HGNC:3402

30. RN0022, EC 3.3.2.9
   Benzo[a]pyrene-4,5-diol → Benzo[a]pyrene-4,5-oxide  (peroxisome)
   Genes: HGNC:3402

31. RN0023, EC 3.3.2.9
   Benzo[a]pyrene-9,10-oxide → Benzo[a]pyrene-9,10-diol  (cytoplasm)
   Genes: HGNC:3402

32. RN0023, EC 3.3.2.9
   Benzo[a]pyrene-9,10-diol → Benzo[a]pyrene-9,10-oxide  (cytoplasm)
   Genes: HGNC:3402

33. RN0023, EC 3.3.2.9
   Benzo[a]pyrene-9,10-oxide → Benzo[a]pyrene-9,10-diol  (endoplasmic reticulum)
   Genes: HGNC:3401

34. RN0023, EC 3.3.2.9
   Benzo[a]pyrene-9,10-diol → Benzo[a]pyrene-9,10-oxide  (endoplasmic reticulum)
   Genes: HGNC:3401

35. RN0023, EC 3.3.2.9
   Benzo[a]pyrene-9,10-oxide → Benzo[a]pyrene-9,10-diol  (peroxisome)
   Genes: HGNC:3402

36. RN0023, EC 3.3.2.9
   Benzo[a]pyrene-9,10-diol → Benzo[a]pyrene-9,10-oxide  (peroxisome)
   Genes: HGNC:3402

37. RN0028, EC 3.3.2.9
   7,12-Dimethylbenz[a]anthracene-3,4-oxide → 7,12-Dimethylbenz[a]anthracene-3,4-diol  (peroxisome)
   Genes: HGNC:3402

38. RN0028, EC 3.3.2.9
   7,12-Dimethylbenz[a]anthracene-3,4-diol → 7,12-Dimethylbenz[a]anthracene-3,4-oxide  (peroxisome)
   Genes: HGNC:3402

39. RN0031, EC 3.3.2.9
   Dibenzo[a,l]pyrene-11,12-epoxide → Dibenzo[a,l]pyrene-11,12-diol  (peroxisome)
   Genes: HGNC:3402

40. RN0031, EC 3.3.2.9
   Dibenzo[a,l]pyrene-11,12-diol → Dibenzo[a,l]pyrene-11,12-epoxide  (peroxisome)
   Genes: HGNC:3402

Genes: HGNC:13265, HGNC:15654, HGNC:17450, HGNC:18857, HGNC:20244, HGNC:20583, HGNC:2594, HGNC:2595, HGNC:2596, HGNC:2597, HGNC:2608, HGNC:2610, HGNC:2611, HGNC:2615, HGNC:2620, HGNC:2622, HGNC:2623, HGNC:2625, HGNC:2631, HGNC:2632, HGNC:2634, HGNC:2637, HGNC:2638, HGNC:2640, HGNC:2644, HGNC:2648, HGNC:3402, HGNC:3401, HGNC:17449, HGNC:9208, HGNC:2593, HGNC:2652

Subsystem: Xenobiotics metabolism